One subsystem of Faecalibacterium prausnitzii M21/2 (cgj-tang/MAMBO_MCMC_run), a genome-scale metabolic model of Faecalibacterium prausnitzii M21/2: 5 reactions and 8 genes.
The model file names no subsystems; reactions are grouped by the subsystem or pathway that their identifiers have in BiGG, VMH, KEGG or MetaCyc, so a group may be only a fragment of its pathway.

- ATP + Deamino-NAD+ + L-glutamine + Water -> AMP + L-glutamate(1-) + proton + Nicotinamide adenine dinucleotide + Diphosphate in the cytosol. NAD synthase (glutamine-hydrolysing) (EC 6.3.5.1), encoded by g.1374.peg.605.
- ADP + proton + NMN -> ATP + N-Ribosylnicotinamide in the cytosol. NMN phosphatase (EC 3.1.3.2), encoded by g.1374.peg.2291.
- hydrogenphosphate + N-Ribosylnicotinamide <-> proton + Nicotinamide + alpha-D-Ribose 1-phosphate in the cytosol. purine-nucleoside phosphorylase (EC 3.4.2.1), encoded by g.1374.peg.2404 or g.1374.peg.2504 or g.1374.peg.271.
- proton + Nicotinate + alpha-D-Ribose 1-phosphate <-> Nicotinate D-ribonucleoside + hydrogenphosphate in the cytosol. nucleotide phosphatase (EC 2.4.2.1), encoded by g.1374.peg.271 or g.1374.peg.2504 or g.1374.peg.2404.
- Water + Nicotinate D-ribonucleotide -> Nicotinate D-ribonucleoside + hydrogenphosphate in the cytosol. Nicotinate D-ribonucleotide phosphohydrolase (EC 3.1.3.5), encoded by g.1374.peg.2215 or g.1374.peg.1573 or g.1374.peg.1034.

Genes: g.1374.peg.605, g.1374.peg.2291, g.1374.peg.271, g.1374.peg.2504, g.1374.peg.2404, g.1374.peg.2215, g.1374.peg.1573, g.1374.peg.1034

Subsystem: NAD Metabolism